AGORA2 Salmonella enterica subsp enterica serovar Enteritidis str CDC 2010K 1725: Galactose metabolism
Organism: Salmonella enterica subsp enterica serovar Enteritidis str CDC 2010K 1725
9 reactions and 10 genes.

1. galactonate dehydratase (GALCTND), EC 4.2.1.6
   D-Galactonate => 2-Dehydro-3-deoxy-D-galactonate + H2O  (cytosol)
   Genes: SEEE1725_RS42240

2. 2-dehydro-3-deoxygalactonokinase (DDGALK), EC 2.7.1.58
   2-Dehydro-3-deoxy-D-galactonate + ATP => 2-Dehydro-3-deoxy-D-galactonate 6-phosphate + ADP + H+  (cytosol)
   Genes: SEEE1725_RS42250

3. 2-dehydro-3-deoxy-6-phosphogalactonate aldolase (DDPGALA), EC 4.1.2.21
   2-Dehydro-3-deoxy-D-galactonate 6-phosphate <=> Glyceraldehyde 3-phosphate + Pyruvate  (cytosol)
   Genes: SEEE1725_RS42245

4. Galactokinase (GALK), EC 2.7.1.6
   ATP + D-Galactose => ADP + D-galactopyranose 1-phosphate + H+  (cytosol)
   Genes: SEEE1725_RS26400

5. Galactose-1-Phosphate Uridylyltransferase (GALT), EC 2.7.7.10, 2.7.7.64
   D-galactopyranose 1-phosphate + H+ + UTP <=> Diphosphate + UDP-D-galactose(2-)  (cytosol)
   Genes: SEEE1725_RS26395

6. UDPglucose 4-Epimerase (UDPG4E), EC 5.1.3.2
   UDPglucose <=> UDP-D-galactose(2-)  (cytosol)
   Genes: SEEE1725_RS26390 or SEEE1725_RS37840

7. UDPglucose-Hexose-1-Phosphate Uridylyltransferase (UGLT), EC 2.7.7.12
   D-galactopyranose 1-phosphate + UDPglucose <=> D-Glucose 1-phosphate + UDP-D-galactose(2-)  (cytosol)

8. UTP-Glucose-1-Phosphate Uridylyltransferase (GALU), EC 2.7.7.9
   D-Glucose 1-phosphate + H+ + UTP <=> Diphosphate + UDPglucose  (cytosol)
   Genes: SEEE1725_RS37880 or SEEE1725_RS34070

9. Galactitol-1-phosphate dehydrogenase (GLTPD), EC 1.1.1.251
   Galactitol 1-phosphate + NAD+ <=> H+ + NADH + D-Tagatose 6-phosphate  (cytosol)
   Genes: SEEE1725_RS43575